Model Exported from COBRA Toolbox (emilpaulitz/PCM): ABA precursors
Organism: an organism or community that the file does not name
5 reactions and 3 genes.

1. violaxanthin-neoxanthin isomerase (epoxide-opening) (R06948), EC 5.3.99.9
   Violaxanthin ⇌ neoxanthin  (chloroplast)

2. rxn04758 (R06949), EC 1.14.15.24
   neoxanthin ⇌ 9'-cis-Neoxanthin  (chloroplast)
   Genes: ATAre_2_4G32520 or ATAre_2_5G50920

3. 9'-cis-Neoxanthin:9-cis-epoxycarotenoid dioxygenase (R06952), EC 1.13.11.51
   O2, oxygen + 9'-cis-Neoxanthin ⇌ Xanthoxin + C25-Allenic-apo-aldehyde  (chloroplast)
   Genes: ATAre_2_3G23440

4. Xanthoxin transporter, precursor for ABA production (Tr_xanth)
   Xanthoxin [chloroplast] → Xanthoxin [cytosol]
   Note: 10.1073/pnas.2502160122

Boundary reactions, chloroplast, leaves the system: C25-Allenic-apo-aldehyde.